Pathway: Biosynthesis of cofactors - Mycoplasmopsis synoviae ATCC 25204
KEGG pathway mso01240
Organism: Mycoplasmopsis synoviae ATCC 25204 (Prokaryotes > Bacteria > Mycoplasmatota > Mycoplasmopsis)
Derived from the reference map by orthology, which does not show that the pathway is active here.
Only part of this genome's gene assignments is listed here.
Class: Pathway map

[Coenzyme A biosynthesis, pantothenate => CoA (module M00120, complete in this genome)]
(1) Pantothenate => D-4'-Phosphopantothenate. ATP + Pantothenate <=> ADP + D-4'-Phosphopantothenate (R03018, EC 2.7.1.33). Catalysed by type III pantothenate kinase: VY93_00030.
(2) D-4'-Phosphopantothenate => (R)-4'-Phosphopantothenoyl-L-cysteine. CTP + D-4'-Phosphopantothenate + L-Cysteine <=> CMP + Diphosphate + (R)-4'-Phosphopantothenoyl-L-cysteine (R04231, EC 6.3.2.5). Catalysed by phosphopantothenoylcysteine decarboxylase / phosphopantothenate---cysteine ligase: VY93_00035.
(3) (R)-4'-Phosphopantothenoyl-L-cysteine => Pantetheine 4'-phosphate. (R)-4'-Phosphopantothenoyl-L-cysteine <=> Pantetheine 4'-phosphate + CO2 (R03269, EC 4.1.1.36). Catalysed by phosphopantothenoylcysteine decarboxylase / phosphopantothenate---cysteine ligase: VY93_00035.
(4) Pantetheine 4'-phosphate => Dephospho-CoA. ATP + Pantetheine 4'-phosphate <=> Diphosphate + Dephospho-CoA (R03035, EC 2.7.7.3). Catalysed by pantetheine-phosphate adenylyltransferase: coaD (VY93_03545).
(5) Dephospho-CoA => CoA. ATP + Dephospho-CoA <=> ADP + CoA (R00130, EC 2.7.1.24). Catalysed by dephospho-CoA kinase: VY93_02870.

[C1-unit interconversion, prokaryotes (module M00140, partly present)]
(1) Tetrahydrofolate => 5,10-Methylenetetrahydrofolate. 5,10-Methylenetetrahydrofolate + Glycine + H2O <=> Tetrahydrofolate + L-Serine (R00945, EC 2.1.2.1). Catalysed by glycine hydroxymethyltransferase: glyA (VY93_01665).
(2) 5,10-Methylenetetrahydrofolate <=> 5,10-Methenyltetrahydrofolate. 5,10-Methylenetetrahydrofolate + NADP+ <=> 5,10-Methenyltetrahydrofolate + NADPH (R01220, EC 1.5.1.5). Catalysed by methylenetetrahydrofolate dehydrogenase (NADP+) / methenyltetrahydrofolate cyclohydrolase: VY93_01625.
(3) 5,10-Methenyltetrahydrofolate <=> 10-Formyltetrahydrofolate. 5,10-Methenyltetrahydrofolate + H2O <=> 10-Formyltetrahydrofolate + H+ (R01655, EC 3.5.4.9). Catalysed by methylenetetrahydrofolate dehydrogenase (NADP+) / methenyltetrahydrofolate cyclohydrolase: VY93_01625.
(4) 10-Formyltetrahydrofolate => Tetrahydrofolate. Reaction R00943.

[Further reactions]
  L-Glutamate => L-Glutamyl-tRNA(Glu). tRNA(Glu) + L-Glutamate + ATP <=> L-Glutamyl-tRNA(Glu) + Diphosphate + AMP (R05578, EC 6.1.1.24). Catalysed by nondiscriminating glutamyl-tRNA synthetase: VY93_00550.
  5-Amino-6-(5'-phospho-D-ribitylamino)uracil => 5-Amino-6-(1-D-ribitylamino)uracil. 5-Amino-6-(5'-phospho-D-ribitylamino)uracil + H2O <=> 5-Amino-6-(1-D-ribitylamino)uracil + Orthophosphate (R07280, EC 3.1.3.104). Catalysed by 5-amino-6-(5-phospho-D-ribitylamino)uracil phosphatase: VY93_00185, VY93_03380.
  Riboflavin => FMN. ATP + Riboflavin <=> ADP + FMN (R00549, EC 2.7.1.26). Catalysed by riboflavin kinase / FMN adenylyltransferase: VY93_03110.
  FMN => FAD. ATP + FMN <=> Diphosphate + FAD (R00161, EC 2.7.7.2). Catalysed by riboflavin kinase / FMN adenylyltransferase: VY93_03110.
  Adenylyl-[sulfur-carrier protein] => Thiocarboxy-[sulfur-carrier protein]. [Enzyme]-S-sulfanylcysteine + Adenylyl-[sulfur-carrier protein] + Reduced acceptor <=> AMP + Thiocarboxy-[sulfur-carrier protein] + [Enzyme]-cysteine + Acceptor (R07461, EC 2.8.1.4). Catalysed by tRNA uracil 4-sulfurtransferase: VY93_02760.
  Nicotinate D-ribonucleotide => Deamino-NAD+. ATP + Nicotinate D-ribonucleotide <=> Diphosphate + Deamino-NAD+ (R03005, EC 2.7.7.18). Catalysed by nicotinate-nucleotide adenylyltransferase: nadD (VY93_01735).
  Dihydrofolate <=> Tetrahydrofolate. Tetrahydrofolate + NAD+ <=> Dihydrofolate + NADH + H+ (R00936, EC 1.5.1.3). Catalysed by dihydrofolate reductase: VY93_02145.
  Dihydrofolate <=> Tetrahydrofolate. Tetrahydrofolate + NADP+ <=> Dihydrofolate + NADPH + H+ (R00939, EC 1.5.1.3). Catalysed by dihydrofolate reductase: VY93_02145.
  3-Aminopropanal => beta-Alanine. 3-Aminopropanal + NAD+ + H2O <=> beta-Alanine + NADH + H+ (R00904, EC 1.2.1.3). Catalysed by aldehyde dehydrogenase (NAD+): VY93_00425.
  AMP => ADP. ATP + AMP <=> 2 ADP (R00127, EC 2.7.4.3). Catalysed by adenylate kinase: VY93_03190.
  UMP <=> UDP. ATP + UMP <=> ADP + UDP (R00158, EC 2.7.4.22). Catalysed by uridylate kinase: VY93_03690.
  GTP => 7,8-Dihydroneopterin 3'-triphosphate. GTP + H2O <=> 7,8-Dihydroneopterin 3'-triphosphate + Formate (R00424, EC 3.5.4.16). Catalysed by GTP cyclohydrolase I: VY93_02455.
  Dihydrofolate <=> Folate. Dihydrofolate + NAD+ <=> Folate + NADH + H+ (R02235, EC 1.5.1.3). Catalysed by dihydrofolate reductase: VY93_02145.
  Folate => Tetrahydrofolate. Tetrahydrofolate + 2 NAD+ <=> Folate + 2 NADH + 2 H+ (R00937, EC 1.5.1.3). Catalysed by dihydrofolate reductase: VY93_02145.
  Folate => Tetrahydrofolate. Tetrahydrofolate + 2 NADP+ <=> Folate + 2 NADPH + 2 H+ (R00940, EC 1.5.1.3). Catalysed by dihydrofolate reductase: VY93_02145.
  Dihydrofolate <=> Folate. Dihydrofolate + NADP+ <=> Folate + NADPH + H+ (R02236, EC 1.5.1.3). Catalysed by dihydrofolate reductase: VY93_02145.
  Enzyme N6-(dihydrolipoyl)lysine <=> Enzyme N6-(lipoyl)lysine. Enzyme N6-(dihydrolipoyl)lysine + NAD+ <=> Enzyme N6-(lipoyl)lysine + NADH + H+ (R07618, EC 1.8.1.4). Catalysed by dihydrolipoyl dehydrogenase: VY93_01495.
  L-Methionine => S-Adenosyl-L-methionine. Orthophosphate + Diphosphate + S-Adenosyl-L-methionine <=> ATP + L-Methionine + H2O (R00177, EC 2.5.1.6). Catalysed by S-adenosylmethionine synthetase: VY93_03340.
  Octanoic acid => [Lipoyl-carrier protein E2]-N6-octanoyl-L-lysine. ATP + Octanoic acid + Lipoyl-carrier protein E2 <=> [Lipoyl-carrier protein E2]-N6-octanoyl-L-lysine + AMP + Diphosphate (R12429, EC 6.3.1.20). Catalysed by lipoate---protein ligase: VY93_00320.
  7,8-Dihydrobiopterin => Tetrahydrobiopterin. Tetrahydrobiopterin + NADP+ <=> 7,8-Dihydrobiopterin + NADPH + H+ (R11765, EC 1.5.1.3). Catalysed by dihydrofolate reductase: VY93_02145.

[Modules complete in this genome]
  Coenzyme A biosynthesis, pantothenate => CoA (M00120)
